BiGGr 562_51573: Membrane Lipid Metabolism
Organism: Escherichia coli (genome 562.51573)
29 reactions and 10 genes.
The model file names no subsystems; reactions are grouped by the subsystem or pathway that their identifiers have in BiGG, VMH, KEGG or MetaCyc, so a group may be only a fragment of its pathway.

1. 3-cis-2-trans-enoyl-CoA isomerase (CTECOAI8), EC 5.3.3.8
   oleoyl-CoA(4-) <-> trans-2-octadecenoyl-CoA(4-)  (cytosol)
   Genes: JMAGHBGH_00723

2. 3-hydroxyacyl-CoA dehydratase (3-hydroxyoctadecanoyl-CoA) (ECOAH8), EC 4.2.1.134, 4.2.1.17
   (3S)-3-hydroxyoctadecanoyl-CoA(4-) <-> water + trans-2-octadecenoyl-CoA(4-)  (cytosol)
   Genes: JMAGHBGH_02434 or JMAGHBGH_00723
   Rhea 78603

3. 3-cis-2-trans-enoyl-CoA isomerase (CTECOAI6), EC 5.3.3.8
   (9Z)-myristoleoyl-CoA(4-) <-> trans-tetradec-2-enoyl-CoA(4-)  (cytosol)
   Genes: JMAGHBGH_00723

4. 3-hydroxyacyl-CoA dehydratase (3-hydroxytetradecanoyl-CoA) (ECOAH6), EC 4.2.1.17, 4.2.1.74
   (S)-3-hydroxytetradecanoyl-CoA(4-) <-> water + trans-tetradec-2-enoyl-CoA(4-)  (cytosol)
   Genes: JMAGHBGH_02434 or JMAGHBGH_00723
   Rhea 31171

5. 3-cis-2-trans-enoyl-CoA isomerase (CTECOAI7), EC 5.3.3.8
   palmitoleoyl-CoA(4-) <-> (E)-hexadec-2-enoyl-CoA(4-)  (cytosol)
   Genes: JMAGHBGH_00723
   Rhea 28771

6. 3-hydroxyacyl-CoA dehydratase (3-hydroxyhexadecanoyl-CoA) (ECOAH7), EC 4.2.1.17, 4.2.1.74
   (S)-3-hydroxypalmitoyl-CoA(4-) <-> water + (E)-hexadec-2-enoyl-CoA(4-)  (cytosol)
   Genes: JMAGHBGH_02434 or JMAGHBGH_00723
   Rhea 31163

7. 3-hydroxyacyl-CoA dehydratase (3-hydroxydecanoyl-CoA) (ECOAH4), EC 4.2.1.17, 4.2.1.74
   (S)-3-hydroxydecanoyl-CoA(4-) <-> trans-dec-2-enoyl-CoA(4-) + water  (cytosol)
   Genes: JMAGHBGH_02434 or JMAGHBGH_00723
   Rhea 31191

8. acetyl-CoA carboxylase (ACCOAC), EC 6.4.1.2
   acetyl-CoA(4-) + ATP(4-) + hydrogencarbonate -> ADP(3-) + hydron + malonyl-CoA(5-) + hydrogenphosphate  (cytosol)
   Genes: JMAGHBGH_02410 and JMAGHBGH_01646 and JMAGHBGH_01647 and JMAGHBGH_04593
   Rhea 11308

9. 3-hydroxyacyl-CoA dehydrogenase (3-oxotetradecanoyl-CoA) (HACD6i), EC 1.1.1.211, 1.1.1.35
   3-oxotetradecanoyl-CoA(4-) + hydron + NADH(2-) <-> (S)-3-hydroxytetradecanoyl-CoA(4-) + NAD(1-)  (cytosol)
   Genes: JMAGHBGH_00723 or JMAGHBGH_02434
   Rhea 31167

10. 3-hydroxyacyl-CoA dehydrogenase (3-oxodecanoyl-CoA) (HACD4), EC 1.1.1.211, 1.1.1.35
   3-oxodecanoyl-CoA(4-) + hydron + NADH(2-) <-> (S)-3-hydroxydecanoyl-CoA(4-) + NAD(1-)  (cytosol)
   Genes: JMAGHBGH_00723 or JMAGHBGH_02434
   Rhea 31187

11. 3-hydroxyacyl-CoA dehydrogenase (3-oxododecanoyl-CoA) (HACD5), EC 1.1.1.211, 1.1.1.35
   3-oxolauroyl-CoA(4-) + hydron + NADH(2-) <-> (S)-3-hydroxylauroyl-CoA(4-) + NAD(1-)  (cytosol)
   Genes: JMAGHBGH_00723 or JMAGHBGH_02434
   Rhea 31179

12. 3-hydroxyacyl-CoA dehydratase (3-hydroxydodecanoyl-CoA) (ECOAH5), EC 4.2.1.17, 4.2.1.74
   (S)-3-hydroxylauroyl-CoA(4-) <-> trans-dodec-2-enoyl-CoA(4-) + water  (cytosol)
   Genes: JMAGHBGH_02434 or JMAGHBGH_00723
   Rhea 31075

13. 3-hydroxyacyl-CoA dehydrogenase (3-oxohexadecanoyl-CoA) (HACD7), EC 1.1.1.211, 1.1.1.35
   3-oxopalmitoyl-CoA(4-) + hydron + NADH(2-) <-> (S)-3-hydroxypalmitoyl-CoA(4-) + NAD(1-)  (cytosol)
   Genes: JMAGHBGH_02434 or JMAGHBGH_00723
   Rhea 31159

14. 3-hydroxyacyl-CoA dehydrogenase (acetoacetyl-CoA) (HACD1i), EC 1.1.1.35
   acetoacetyl-CoA(4-) + hydron + NADH(2-) <-> (S)-3-hydroxybutanoyl-CoA(4-) + NAD(1-)  (cytosol)
   Genes: JMAGHBGH_00723 or JMAGHBGH_02434
   Rhea 30799

15. 3-hydroxyacyl-CoA dehydratase (3-hydroxybutanoyl-CoA) (ECOAH1), EC 4.2.1.150, 4.2.1.17, 4.2.1.55
   (S)-3-hydroxybutanoyl-CoA(4-) <-> crotonoyl-CoA(4-) + water  (cytosol)
   Genes: JMAGHBGH_02434 or JMAGHBGH_00723
   Rhea 26558

16. 3-hydroxyacyl-CoA dehydrogenase (3-oxohexanoyl-CoA) (HACD2i), EC 1.1.1.211, 1.1.1.35
   3-oxohexanoyl-CoA(4-) + hydron + NADH(2-) <-> (S)-3-hydroxyhexanoyl-CoA(4-) + NAD(1-)  (cytosol)
   Genes: JMAGHBGH_00723 or JMAGHBGH_02434
   Rhea 31143

17. 3-hydroxyacyl-CoA dehydratase (3-hydroxyhexanoyl-CoA) (ECOAH2), EC 4.2.1.17, 4.2.1.74
   (S)-3-hydroxyhexanoyl-CoA(4-) <-> water + trans-hex-2-enoyl-CoA(4-)  (cytosol)
   Genes: JMAGHBGH_02434 or JMAGHBGH_00723
   Rhea 30547

18. 3-hydroxyacyl-CoA dehydrogenase (3-oxooctanoyl-CoA) (HACD3), EC 1.1.1.211, 1.1.1.35
   3-oxooctanoyl-CoA(4-) + hydron + NADH(2-) <-> (S)-3-hydroxyoctanoyl-CoA(4-) + NAD(1-)  (cytosol)
   Genes: JMAGHBGH_00723 or JMAGHBGH_02434
   Rhea 31195

19. 3-hydroxyacyl-CoA dehydratase (3-hydroxyoctanoyl-CoA) (ECOAH3), EC 4.2.1.17, 4.2.1.74
   (S)-3-hydroxyoctanoyl-CoA(4-) <-> water + trans-oct-2-enoyl-CoA(4-)  (cytosol)
   Genes: JMAGHBGH_02434 or JMAGHBGH_00723
   Rhea 31199

20. 3-hydroxyacyl-CoA dehydrogenase (3-oxooctadecanoyl-CoA), peroxisomal (HACD8), EC 1.1.1.35
   3-oxooctadecanoyl-CoA(4-) + hydron + NADH(2-) <-> (3S)-3-hydroxyoctadecanoyl-CoA(4-) + NAD(1-)  (cytosol)
   Genes: JMAGHBGH_00723 or JMAGHBGH_02434
   Rhea 78739

21. acetyl-CoA C-acyltransferase (tetradecanoyl-CoA) (r) (ACACT12)
   acetyl-CoA(4-) + myristoyl-CoA(4-) <-> 3-oxopalmitoyl-CoA(4-) + coenzyme A(4-)  (cytosol)
   Genes: JMAGHBGH_02435 or JMAGHBGH_00722
   Rhea 18161

22. acetyl-CoA C-acyltransferase (butanoyl-CoA) (r) (ACACT2r), EC 2.3.1.16, 2.3.1.9
   acetyl-CoA(4-) + butyryl-CoA(4-) <-> 3-oxohexanoyl-CoA(4-) + coenzyme A(4-)  (cytosol)
   Genes: JMAGHBGH_02435 or JMAGHBGH_00722
   Rhea 31111

23. acetyl-CoA C-acyltransferase (hexanoyl-CoA) (r) (ACACT3r), EC 2.3.1.9
   acetyl-CoA(4-) + hexanoyl-CoA(4-) <-> 3-oxooctanoyl-CoA(4-) + coenzyme A(4-)  (cytosol)
   Genes: JMAGHBGH_02435 or JMAGHBGH_00722
   Rhea 31203

24. acetyl-CoA C-acyltransferase (octanoyl-CoA) (r) (ACACT4r), EC 2.3.1.16, 2.3.1.9
   acetyl-CoA(4-) + octanoyl-CoA(4-) <-> 3-oxodecanoyl-CoA(4-) + coenzyme A(4-)  (cytosol)
   Genes: JMAGHBGH_02435 or JMAGHBGH_00722
   Rhea 31087

25. acetyl-CoA C-acyltransferase (decanoyl-CoA) (r) (ACACT5r), EC 2.3.1.9
   acetyl-CoA(4-) + decanoyl-CoA(4-) <-> 3-oxolauroyl-CoA(4-) + coenzyme A(4-)  (cytosol)
   Genes: JMAGHBGH_00722 or JMAGHBGH_02435
   Rhea 31183

26. acetyl-CoA C-acyltransferase (dodecanoyl-CoA) (r) (ACACT9)
   acetyl-CoA(4-) + lauroyl-CoA(4-) <-> 3-oxotetradecanoyl-CoA(4-) + coenzyme A(4-)  (cytosol)
   Genes: JMAGHBGH_02435 or JMAGHBGH_00722
   Rhea 31091

27. acetyl-CoA C-acetyltransferase (ACACT1r), EC 2.3.1.9
   2 acetyl-CoA(4-) <-> acetoacetyl-CoA(4-) + coenzyme A(4-)  (cytosol)
   Genes: JMAGHBGH_02321 or JMAGHBGH_02435 or JMAGHBGH_00722
   Rhea 21036

28. acetyl-CoA acyltransferase (hexadecanoyl-CoA), (r) (ACACT8r)
   3-oxooctadecanoyl-CoA(4-) + coenzyme A(4-) <-> acetyl-CoA(4-) + palmitoyl-CoA(4-)  (cytosol)
   Genes: JMAGHBGH_02435 or JMAGHBGH_00722
   Rhea 35279

29. acetyl-CoA:oxalate CoA-transferase (ACOXT)
   acetyl-CoA(4-) + oxalate(2-) <-> acetate + oxalyl-CoA(5-)  (cytosol)
   Genes: JMAGHBGH_02977
   Rhea 37883

Genes: JMAGHBGH_02434, JMAGHBGH_00723, JMAGHBGH_02410, JMAGHBGH_01646, JMAGHBGH_01647, JMAGHBGH_04593, JMAGHBGH_02435, JMAGHBGH_00722, JMAGHBGH_02321, JMAGHBGH_02977